# Glycerophospholipid metabolism - Shigella boydii Sb227 (serotype 4)
KEGG pathway sbo00564
Organism: Shigella boydii Sb227 (serotype 4) (Prokaryotes > Bacteria > Enterobacteria > Shigella)
Derived from the reference map by orthology, which does not show that the pathway is active here.
Class: Metabolism > Lipid metabolism

Phosphatidylethanolamine (PE) biosynthesis, PA => PS => PE (module M00093, complete in this genome):
1) Phosphatidate => CDP-diacylglycerol. CTP + Phosphatidate <=> Diphosphate + CDP-diacylglycerol (R01799, EC 2.7.7.41). Catalysed by phosphatidate cytidylyltransferase: cdsA (SBO_0163).
2) CDP-diacylglycerol => Phosphatidylserine. CDP-diacylglycerol + L-Serine <=> CMP + Phosphatidylserine (R01800, EC 2.7.8.8). Catalysed by CDP-diacylglycerol---serine O-phosphatidyltransferase: pssA (SBO_2617).
3) Phosphatidylserine => Phosphatidylethanolamine. Phosphatidylserine <=> Phosphatidylethanolamine + CO2 (R02055, EC 4.1.1.65). Catalysed by phosphatidylserine decarboxylase: psd (SBO_4297).

Further reactions:
1,2-Diacyl-sn-glycerol => Phosphatidate. ATP + 1,2-Diacyl-sn-glycerol <=> ADP + Phosphatidate (R02240, EC 2.7.1.107). Catalysed by diacylglycerol kinase (ATP): dgkA (SBO_4075).
Phosphatidylcholine => 1-Acyl-sn-glycero-3-phosphocholine. Phosphatidylcholine + H2O <=> 1-Acyl-sn-glycero-3-phosphocholine + Fatty acid (R01315, EC 3.1.1.4). Catalysed by phospholipase A1/A2: pldA (SBO_3833).
Phosphatidylcholine => 2-Acyl-sn-glycero-3-phosphocholine. Phosphatidylcholine + H2O <=> 2-Acyl-sn-glycero-3-phosphocholine + Fatty acid (R01316, EC 3.1.1.32). Catalysed by phospholipase A1/A2: pldA.
sn-Glycero-3-phosphocholine => sn-Glycerol 3-phosphate + Choline. sn-Glycero-3-phosphocholine + H2O <=> Choline + sn-Glycerol 3-phosphate (R01030, EC 3.1.4.46). Catalysed by glycerophosphoryl diester phosphodiesterase: glpQ (SBO_2055), ugpQ (SBO_3445).
sn-Glycerol 3-phosphate <=> Glycerone phosphate. sn-Glycerol 3-phosphate + NAD+ <=> Glycerone phosphate + NADH + H+ (R00842, EC 1.1.1.94). Catalysed by glycerol-3-phosphate dehydrogenase (NAD(P)+): gpsA (SBO_3614).
1-Acyl-sn-glycerol 3-phosphate => Phosphatidate. Phosphatidate + CoA <=> 1-Acyl-sn-glycerol 3-phosphate + Acyl-CoA (R02241, EC 2.3.1.51). Catalysed by 1-acyl-sn-glycerol-3-phosphate acyltransferase: plsC (SBO_2880).
sn-Glycerol 3-phosphate <=> Glycerone phosphate. sn-Glycerol 3-phosphate + NADP+ <=> Glycerone phosphate + NADPH + H+ (R00844, EC 1.1.1.94). Catalysed by glycerol-3-phosphate dehydrogenase (NAD(P)+): gpsA.
sn-Glycerol 3-phosphate <=> Glycerone phosphate. sn-Glycerol 3-phosphate + FAD <=> Glycerone phosphate + FADH2 (R00848, EC 1.1.5.3). Catalysed by glycerol-3-phosphate dehydrogenase: glpA (SBO_2053), glpD (SBO_3414); glycerol-3-phosphate dehydrogenase subunit B: glpB (SBO_2052); glycerol-3-phosphate dehydrogenase subunit C: glpC (SBO_2051).
sn-Glycerol 3-phosphate => 1-Acyl-sn-glycerol 3-phosphate. sn-Glycerol 3-phosphate + Acyl-CoA <=> 1-Acyl-sn-glycerol 3-phosphate + CoA (R00851, EC 2.3.1.15). Catalysed by glycerol-3-phosphate O-acyltransferase: plsB (SBO_4076).
sn-Glycerol 3-phosphate => 1-Acyl-sn-glycerol 3-phosphate. Acyl phosphate + sn-Glycerol 3-phosphate <=> 1-Acyl-sn-glycerol 3-phosphate + Orthophosphate (R12241, EC 2.3.1.275). Catalysed by acyl phosphate:glycerol-3-phosphate acyltransferase: ygiH (SBO_2915).
Phosphatidylserine => 2-Acyl-sn-glycero-3-phosphoserine. Phosphatidylserine + H2O <=> 2-Acyl-sn-glycero-3-phosphoserine + Fatty acid (R04034, EC 3.1.1.32). Catalysed by phospholipase A1/A2: pldA.
Ethanolamine <=> Acetaldehyde. Ethanolamine <=> Acetaldehyde + Ammonia (R00749, EC 4.3.1.7). Catalysed by ethanolamine ammonia-lyase large subunit: eutB (SBO_2468); ethanolamine ammonia-lyase small subunit: eutC (SBO_2465).
Phosphatidylethanolamine => 1-Acyl-sn-glycero-3-phosphoethanolamine. Phosphatidylethanolamine + H2O <=> 1-Acyl-sn-glycero-3-phosphoethanolamine + Fatty acid (R02053, EC 3.1.1.4). Catalysed by phospholipase A1/A2: pldA.
sn-Glycero-3-phosphoethanolamine => Ethanolamine + sn-Glycerol 3-phosphate. sn-Glycero-3-phosphoethanolamine + H2O <=> Ethanolamine + sn-Glycerol 3-phosphate (R01470, EC 3.1.4.46). Catalysed by glycerophosphoryl diester phosphodiesterase: glpQ, ugpQ.
Phosphatidylethanolamine => 2-Acyl-sn-glycero-3-phosphoethanolamine. Phosphatidylethanolamine + H2O <=> 2-Acyl-sn-glycero-3-phosphoethanolamine + Fatty acid (R02054, EC 3.1.1.32). Catalysed by phospholipase A1/A2: pldA.
2-Acyl-sn-glycero-3-phosphoethanolamine => Phosphatidylethanolamine. Acyl-[acyl-carrier protein] + 2-Acyl-sn-glycero-3-phosphoethanolamine <=> Acyl-carrier protein + Phosphatidylethanolamine (R04864, EC 2.3.1.40). Catalysed by acyl-[acyl-carrier-protein]-phospholipid O-acyltransferase / long-chain-fatty-acid--[acyl-carrier-protein] ligase: aas (SBO_2728).
CDP-diacylglycerol => Phosphatidate. CDP-diacylglycerol + H2O <=> CMP + Phosphatidate (R01797, EC 3.6.1.26). Catalysed by CDP-diacylglycerol pyrophosphatase: cdh (SBO_3935).
CDP-diacylglycerol => Phosphatidylglycerophosphate. CDP-diacylglycerol + sn-Glycerol 3-phosphate <=> CMP + Phosphatidylglycerophosphate (R01801, EC 2.7.8.5). Catalysed by CDP-diacylglycerol---glycerol-3-phosphate 3-phosphatidyltransferase: pgsA (SBO_1094).
Phosphatidylglycerophosphate => Phosphatidylglycerol. Phosphatidylglycerophosphate + H2O <=> Phosphatidylglycerol + Orthophosphate (R02029, EC 3.1.3.27). Catalysed by phosphatidylglycerophosphatase A: pgpA (SBO_0312); phosphatidylglycerophosphatase B: pgpB (SBO_1786); phosphatidylglycerophosphatase C: yfhB (SBO_2588).
Phosphatidylglycerol => Cardiolipin. 2 Phosphatidylglycerol <=> Cardiolipin + Glycerol (R07390, EC 2.7.8.-). Catalysed by cardiolipin synthase A/B: cls (SBO_1818).
Phosphatidylglycerol => Cardiolipin. Phosphatidylglycerol + Phosphatidylethanolamine <=> Cardiolipin + Ethanolamine (R11062, EC 2.7.8.-). Catalysed by cardiolipin synthase C: ymdC (SBO_2020).

Other genes on the map:
pldB (SBO_3837): lysophospholipase L(2) [K01048; EC 3.1.1.5]

Modules complete in this genome:
Phosphatidylethanolamine (PE) biosynthesis, PA => PS => PE (M00093)
